One subsystem of EMBL GEMs Bifidobacterium bifidum PRL2010, a genome-scale metabolic model of Bifidobacterium bifidum PRL2010: 3 reactions and 2 genes.
The model file names no subsystems; reactions are grouped by the subsystem or pathway that their identifiers have in BiGG, VMH, KEGG or MetaCyc, so a group may be only a fragment of its pathway.

1. Arabinose reductase, EC 1.1.1.2, 1.1.1.21
   L-Arabinose + H+ + NADPH <=> NADP+ + L Arabinitol  (cytosol)
   Genes: YP_003970655.1

2. Methyl cis aconitase
   2-Methylcitrate <=> Methylisocitrate  (cytosol)

3. Salicin 6 phosphate glucohydrolase, EC 3.2.1.86
   H2O + Salicin 6-phosphate => D-Glucose 6-phosphate + 2 Hydroxymethyl phenol  (cytosol)
   Genes: YP_003971772.1

Genes: YP_003970655.1, YP_003971772.1

Subsystem: Carbohydrates and related molecules